Lactobacillus_delbrueckii_subsp__bulgaricus_ATCC_11842_SEED_model (Waschina/gapseqEval): Galactose metabolism
Organism: Lactobacillus delbrueckii
7 reactions and 9 genes.
The model file names no subsystems; reactions are grouped by the subsystem or pathway that their identifiers have in BiGG, VMH, KEGG or MetaCyc, so a group may be only a fragment of its pathway.

1. UTP:D-Tagatose 6-phosphate 1-phosphotransferase, EC 2.7.1.11
   UTP + D-Tagatose 6-phosphate ⇌ UDP + H+ + D-Tagatose 1,6-biphosphate  (cytosol_0)
   Genes: fig|390333.7.peg.1923 or fig|390333.7.peg.1922

2. CTP:D-Tagatose 6-phosphate 1-phosphotransferase, EC 2.7.1.11
   CTP + D-Tagatose 6-phosphate ⇌ H+ + CDP + D-Tagatose 1,6-biphosphate  (cytosol_0)
   Genes: fig|390333.7.peg.1922 or fig|390333.7.peg.1923

3. ATP:D-tagatose-6-phosphate 1-phosphotransferase, EC 2.7.1.11, 2.7.1.144, 2.7.1.56
   ATP + D-Tagatose 6-phosphate ⇌ ADP + H+ + D-Tagatose 1,6-biphosphate  (cytosol_0)
   Genes: (unknown gene and fig|390333.7.peg.1792) or (fig|390333.7.peg.774 or fig|390333.7.peg.1582) or (fig|390333.7.peg.1923 or fig|390333.7.peg.1922)

4. ITP:D-Tagatose 6-phosphate 1-phosphotransferase, EC 2.7.1.11
   ITP + D-Tagatose 6-phosphate ⇌ H+ + IDP + D-Tagatose 1,6-biphosphate  (cytosol_0)
   Genes: fig|390333.7.peg.1922 or fig|390333.7.peg.1923

5. UDPglucose 4-epimerase, EC 5.1.3.2
   UDP-glucose ⇌ UDP-galactose  (cytosol_0)
   Genes: fig|390333.7.peg.1602

6. UDP-D-galactopyranose furanomutase, EC 5.4.99.9
   UDP-galactose ⇌ UDP-D-galacto-1,4-furanose  (cytosol_0)
   Genes: fig|390333.7.peg.1753 or fig|390333.7.peg.1712

7. 2 dehydro 3 deoxy D galactonate 6 phosphate D glyceraldehyde 3 phosphate lyase pyruvate forming, EC 4.1.2.21, 4.1.2.55
   2-Dehydro-3-deoxy-D-galactonate 6-phosphate ⇌ Pyruvate + Glyceraldehyde3-phosphate  (cytosol_0)
   Genes: fig|390333.7.peg.220

Genes: fig|390333.7.peg.1923, fig|390333.7.peg.1922, fig|390333.7.peg.1792, fig|390333.7.peg.774, fig|390333.7.peg.1582, fig|390333.7.peg.1602, fig|390333.7.peg.1753, fig|390333.7.peg.1712, fig|390333.7.peg.220